SRR9220012.asm1 (Gibbons-Lab/2021_microbiome_course_data): Nitrogen metabolism
Organism: an organism or community that the file does not name
26 reactions and 34 genes.
The model file names no subsystems; reactions are grouped by the subsystem or pathway that their identifiers have in BiGG, VMH, KEGG or MetaCyc, so a group may be only a fragment of its pathway.

reaction | equation | compartment | EC | gene rule | PMID
4-(2-Aminoethyl)-1,2-benzenediol:oxygen oxidoreductase(deaminating)(flavin-containing) | Dopamine + H2O + O2 → 3,4-Dihydroxyphenylacetaldehyde + Hydrogen peroxide + Ammonium | periplasm | 1.4.3.21, 1.4.3.4, 1.4.9.2, 1.4.99.4 | - | -
Allantoinase | Allantoin + H2O → Allantoate + H+ | cytosol | 3.5.2.5 | k141_1_155 or k141_20_231 | -
Allantoate amidinohydrolase | Allantoate + H2O + 2 H+ → CO2 + Ammonium + S-ureidoglycine | cytosol | - | k141_1_159 | -
Ureidoglycine aminohydrolase | H2O + S-ureidoglycine → Ammonium + (-)-Ureidoglycolate | cytosol | - | k141_1_158 | -
Ureidoglycolate hydrolase | H2O + 2 H+ + (-)-Ureidoglycolate → CO2 + Glyoxylate + 2 Ammonium | cytosol | 3.5.1.116, 3.5.3.19 | k141_1_149 | -
Carbamate kinase | ATP + CO2 + Ammonium ⇌ ADP + Carbamoyl phosphate + 2 H+ | cytosol | 2.7.2.2 | k141_1_164 or k141_20_232 or k141_91_39 | -
Cyanate aminohydrolase | Cyanate + 3 H+ + Bicarbonate → 2 CO2 + Ammonium | cytosol | 4.2.1.104 | k141_91_56 | -
Carboxylic acid dissociation | CO2 + H2O ⇌ Carbonic acid | cytosol | - | k141_91_55 | -
NADH:flavorubredoxin oxidoreductase | H+ + NADH + 2 Nitric oxide → H2O + Nitrous oxide + NAD+ | cytosol | 1.7.1.14 | k141_20_52 and k141_20_53 | -
Nitrate reductase (Ubiquinol-8) | Nitrate [periplasm] + Ubiquinol-8 [cytosol] → H2O [periplasm] + Nitrite [periplasm] + Ubiquinone-8 [cytosol] | several | - | (k141_59_47 and k141_59_50 and k141_59_51) or (k141_59_47 and k141_59_48 and k141_59_49 and k141_59_50 and k141_59_51) | -
Nitrite Reductase (Ubiquinole-8, periplasm) | 2 H+ [periplasm] + Nitrite [periplasm] + 3 Ubiquinol-8 [cytosol] → 2 H2O [periplasm] + Ammonium [periplasm] + 3 Ubiquinone-8 [cytosol] | several | - | (k141_52_65 and k141_52_67 and k141_52_68) or (k141_52_65 and k141_52_66 and k141_52_67 and k141_52_68) | -
Nitrite Reductase (Menaquinole-8, periplasm) | 2 H+ [periplasm] + 3 Menaquinol 8 [cytosol] + Nitrite [periplasm] → 2 H2O [periplasm] + 3 Menaquinone 8 [cytosol] + Ammonium [periplasm] | several | - | (k141_52_65 and k141_52_67 and k141_52_68) or (k141_52_65 and k141_52_66 and k141_52_67 and k141_52_68) | -
Nitrate reductase (Menaquinol-8) (periplasm) | Menaquinol 8 [cytosol] + Nitrate [periplasm] → H2O [periplasm] + Menaquinone 8 [cytosol] + Nitrite [periplasm] | several | 1.7.99.4 | (k141_59_47 and k141_59_50 and k141_59_51) or (k141_59_46 and k141_59_47 and k141_59_50 and k141_59_51) | -
Nitric oxide dioxygenase | NADH + 2 Nitric oxide + 2 O2 → H+ + NAD+ + 2 Nitrate | cytosol | 1.14.12.17 | k141_45_26 | -
Ferredoxin-nitrate reductase | 2 Reduced ferredoxin + 2 H+ + Nitrate → 2 Oxidized ferredoxin + H2O + Nitrite | cytosol | 1.7.7.2 | k141_18_22 | -
Nitrite Reductase (NADPH) | 5 H+ + 3 NADPH + Nitrite → 2 H2O + 3 NADP+ + Ammonium | cytosol | 1.7.1.4 | k141_26_168 | -
Nitrite reductase (NADH) | 4 H+ + 3 NADH + Nitrite → H2O + 3 NAD+ + Ammonium hydroxide | cytosol | - | k141_26_168 | -
Nitrite reductase (NADPH) | 4 H+ + 3 NADPH + Nitrite → H2O + 3 NADP+ + Ammonium hydroxide | cytosol | 1.7.1.4 | k141_26_168 | -
Nitrate reductase (NADH) | H+ + NADH + Nitrate → H2O + NAD+ + Nitrite | cytosol | 1.7.1.1, 1.7.1.2 | k141_20_108 or k141_42_382 | -
Nitrate reductase (Cytochrome c) periplasmic | 2 Ferrocytochrome C [cytosol] + 4 H+ [cytosol] + Nitrate [cytosol] → 2 Ferricytochrome c [cytosol] + H2O [cytosol] + 2 H+ [periplasm] + Nitrite [cytosol] | several | - | (k141_23_62 and k141_23_63) or (k141_23_62 and k141_23_63 and k141_23_65) | -
Nitric oxide dioxygenase | NADPH + 2 Nitric oxide + 2 O2 → H+ + NADP+ + 2 Nitrate | cytosol | 1.14.12.17 | k141_45_26 | -
Tyramine:oxygen oxidoreductase(deaminating)(flavin-containing) (periplasm) | H2O + O2 + Tyramine → 4-Hydroxyphenylacetaldehyde + Hydrogen peroxide + Ammonium | periplasm | 1.4.3.21, 1.4.3.22, 1.4.3.4, 1.4.9.2, 1.4.99.4 | - | -
Urea carboxylase | ATP + Bicarbonate + Urea ⇌ ADP + Allophanate + H+ + Phosphate | cytosol | 6.3.4.6 | k141_49_109 | -
Allophanate hydrolase | Allophanate + H2O + 3 H+ → 2 CO2 + 2 Ammonium | cytosol | 3.5.1.54 | k141_49_108 or k141_49_109 or (k141_49_108 and k141_49_109) | -
Glutamate dehydrogenase (NAD) | L-Glutamate + H2O + NAD+ ⇌ 2-Oxoglutarate + 2 H+ + NADH + Ammonia | cytosol | 1.4.1.2, 1.4.1.3, 1.4.1.4 | k141_42_209 | -
L-glutamate ferredoxin oxidoreductase | 2-Oxoglutarate + 2 Reduced ferredoxin + L-Glutamine + 2 H+ → 2 Oxidized ferredoxin + 2 L-Glutamate | cytosol | 1.4.7.1 | k141_54_56 | -